Bacterial secretion system - Arthrobacter sp. NyZ413
KEGG pathway artn03070
Organism: Arthrobacter sp. NyZ413 (Prokaryotes > Bacteria > Actinomycetota > Arthrobacter)
The steps and any description are KEGG's general ones. This genome's genes are matched to them by orthology.
Class: Environmental Information Processing > Membrane transport

[Genes]
- secD (ABCW42_10300): (GenBank) protein translocase subunit SecD [K03072]
- secF (ABCW42_10305): (GenBank) protein translocase subunit SecF [K03074]
- secE (ABCW42_15690): (GenBank) preprotein translocase subunit SecE [K03073]
- secG (ABCW42_11920): (GenBank) preprotein translocase subunit SecG [K03075]
- secY (ABCW42_15485): (GenBank) preprotein translocase subunit SecY [K03076]
- yajC (ABCW42_10295): (GenBank) preprotein translocase subunit YajC [K03210]
- yidC (ABCW42_20680): (GenBank) membrane protein insertase YidC [K03217]
- secA (ABCW42_14135): (GenBank) preprotein translocase subunit SecA [K03070; EC 7.4.2.8]
- ftsY (ABCW42_13090): (GenBank) signal recognition particle-docking protein FtsY [K03110]
- ffh (ABCW42_13065): (GenBank) signal recognition particle protein [K03106; EC 3.6.5.4]
- tatA (ABCW42_11550): (GenBank) Sec-independent protein translocase subunit TatA [K03116]
- ABCW42_12510: twin-arginine translocase TatA/TatE family subunit [K03117]
- ABCW42_14590: twin-arginine translocase TatA/TatE family subunit [K03117]
- tatC (ABCW42_11545): (GenBank) twin-arginine translocase subunit TatC [K03118]
